A KEGG organism pathway
Organism: Yersinia pestis D106004 (Prokaryotes > Bacteria > Enterobacteria > Yersinia)
Projected from a reference pathway through KEGG orthologs, so not all of it need apply to this organism.

Reaction sequence 1:
(1) Pyruvate + Thiamin diphosphate => 2-(alpha-Hydroxyethyl)thiamine diphosphate. Pyruvate + Thiamin diphosphate <=> 2-(alpha-Hydroxyethyl)thiamine diphosphate + CO2 (R00014, EC 1.2.4.1). Catalysed by pyruvate dehydrogenase E1 component: aceE (YPD4_3003).
(2) 2-(alpha-Hydroxyethyl)thiamine diphosphate + Enzyme N6-(lipoyl)lysine <=> [Dihydrolipoyllysine-residue acetyltransferase] S-acetyldihydrolipoyllysine + Thiamin diphosphate (R03270, EC 1.2.4.1). Catalysed by pyruvate dehydrogenase E1 component: aceE.
(3) [Dihydrolipoyllysine-residue acetyltransferase] S-acetyldihydrolipoyllysine => Acetyl-CoA + Enzyme N6-(dihydrolipoyl)lysine. Acetyl-CoA + Enzyme N6-(dihydrolipoyl)lysine <=> CoA + [Dihydrolipoyllysine-residue acetyltransferase] S-acetyldihydrolipoyllysine (R02569, EC 2.3.1.12). Catalysed by pyruvate dehydrogenase E2 component (dihydrolipoyllysine-residue acetyltransferase): aceF (YPD4_3002).
  Alternative to steps 1-3: Pyruvate => Acetyl-CoA. Pyruvate + CoA + NAD+ <=> Acetyl-CoA + CO2 + NADH + H+ (R00209, EC 1.2.1.104). Catalysed by pyruvate dehydrogenase E1 component: aceE; dihydrolipoyl dehydrogenase: lpdA (YPD4_3001), YPD4_3451; pyruvate dehydrogenase E2 component (dihydrolipoyllysine-residue acetyltransferase): aceF. Alternatively: 2 Reduced ferredoxin + Acetyl-CoA + CO2 + 2 H+ <=> 2 Oxidized ferredoxin + Pyruvate + CoA (R01196, EC 1.2.7.1). Catalysed by pyruvate-ferredoxin/flavodoxin oxidoreductase: nifJ (YPD4_2043). Alternatively: Pyruvate + CoA + Oxidized flavodoxin <=> Acetyl-CoA + CO2 + Reduced flavodoxin (R10866, EC 1.2.8.1). Catalysed by pyruvate-ferredoxin/flavodoxin oxidoreductase: nifJ.
(4) Enzyme N6-(dihydrolipoyl)lysine <=> Enzyme N6-(lipoyl)lysine. Enzyme N6-(dihydrolipoyl)lysine + NAD+ <=> Enzyme N6-(lipoyl)lysine + NADH + H+ (R07618, EC 1.8.1.4). Catalysed by dihydrolipoyl dehydrogenase: lpdA, YPD4_3451.

Reaction sequence 2:
(1) Octanoyl-[acp] => [Lipoyl-carrier protein E2]-N6-octanoyl-L-lysine. Octanoyl-[acp] + Lipoyl-carrier protein E2 <=> [Lipoyl-carrier protein E2]-N6-octanoyl-L-lysine + Acyl-carrier protein (R12427, EC 2.3.1.181). Catalysed by lipoyl(octanoyl) transferase: YPD4_2421.
(2) [Lipoyl-carrier protein E2]-N6-octanoyl-L-lysine => Enzyme N6-(dihydrolipoyl)lysine. [Lipoyl-carrier protein E2]-N6-octanoyl-L-lysine + [Fe-S] cluster scaffold protein carrying a [4Fe-4S]2+ cluster + 2 S-Adenosyl-L-methionine + 2 Reduced [2Fe-2S] ferredoxin + 8 H+ <=> Enzyme N6-(dihydrolipoyl)lysine + [Fe-S] cluster scaffold protein + 2 Hydrogen sulfide + 4 Fe2+ + 2 L-Methionine + 2 5'-Deoxyadenosine + 2 Oxidized [2Fe-2S] ferredoxin (R12423, EC 2.8.1.8). Catalysed by lipoyl synthase: lipA (YPD4_2422).
(3) From the substrate of step 1: Octanoyl-[acp] => [Glycine cleavage system H]-N6-octanoyl-L-lysine. Octanoyl-[acp] + Glycine cleavage system H <=> [Glycine cleavage system H]-N6-octanoyl-L-lysine + Acyl-carrier protein (R12428, EC 2.3.1.181). Catalysed by lipoyl(octanoyl) transferase: YPD4_2421.
(4) [Glycine cleavage system H]-N6-octanoyl-L-lysine => Dihydrolipoylprotein. [Glycine cleavage system H]-N6-octanoyl-L-lysine + [Fe-S] cluster scaffold protein carrying a [4Fe-4S]2+ cluster + 2 S-Adenosyl-L-methionine + 2 Reduced [2Fe-2S] ferredoxin + 8 H+ <=> Dihydrolipoylprotein + [Fe-S] cluster scaffold protein + 2 Hydrogen sulfide + 4 Fe2+ + 2 L-Methionine + 2 5'-Deoxyadenosine + 2 Oxidized [2Fe-2S] ferredoxin (R12424, EC 2.8.1.8). Catalysed by lipoyl synthase: lipA.

Reaction sequence 3:
(1) Glycine + Lipoylprotein <=> [Protein]-S8-aminomethyldihydrolipoyllysine + CO2 (R03425, EC 1.4.4.2). Catalysed by glycine cleavage system P protein (glycine dehydrogenase): gcvP (YPD4_0776).
(2) [Protein]-S8-aminomethyldihydrolipoyllysine + Tetrahydrofolate <=> Dihydrolipoylprotein + 5,10-Methylenetetrahydrofolate + Ammonia (R04125, EC 2.1.2.10). Catalysed by glycine cleavage system T protein (aminomethyltransferase): gcvT (YPD4_0774).
(3) Dihydrolipoylprotein <=> Lipoylprotein. Dihydrolipoylprotein + NAD+ <=> Lipoylprotein + NADH + H+ (R03815, EC 1.8.1.4). Catalysed by dihydrolipoyl dehydrogenase: lpdA, YPD4_3451.
(4) From the substrate of step 2: Glycine + Tetrahydrofolate => Ammonia + 5,10-Methylenetetrahydrofolate. Glycine + Tetrahydrofolate + NAD+ <=> 5,10-Methylenetetrahydrofolate + Ammonia + CO2 + NADH + H+ (R01221, EC 1.4.1.27). Catalysed by glycine cleavage system P protein (glycine dehydrogenase): gcvP; dihydrolipoyl dehydrogenase: lpdA, YPD4_3451; glycine cleavage system T protein (aminomethyltransferase): gcvT; glycine cleavage system H protein: gcsH (YPD4_0775).

Further reactions:
  2-Oxoglutarate + Thiamin diphosphate => 3-Carboxy-1-hydroxypropyl-ThPP. 2-Oxoglutarate + Thiamin diphosphate <=> 3-Carboxy-1-hydroxypropyl-ThPP + CO2 (R00621, EC 1.2.4.2). Catalysed by 2-oxoglutarate dehydrogenase E1 component: sucA (YPD4_0968).
  3-Carboxy-1-hydroxypropyl-ThPP + Enzyme N6-(lipoyl)lysine <=> [Dihydrolipoyllysine-residue succinyltransferase] S-succinyldihydrolipoyllysine + Thiamin diphosphate (R03316, EC 1.2.4.2). Catalysed by 2-oxoglutarate dehydrogenase E1 component: sucA.
  [Dihydrolipoyllysine-residue succinyltransferase] S-glutaryldihydrolipoyllysine => Enzyme N6-(dihydrolipoyl)lysine + Glutaryl-CoA. Glutaryl-CoA + Enzyme N6-(dihydrolipoyl)lysine <=> CoA + [Dihydrolipoyllysine-residue succinyltransferase] S-glutaryldihydrolipoyllysine (R02571, EC 2.3.1.61). Catalysed by 2-oxoglutarate dehydrogenase E2 component (dihydrolipoamide succinyltransferase): sucB (YPD4_0969).
  [Dihydrolipoyllysine-residue succinyltransferase] S-succinyldihydrolipoyllysine => Succinyl-CoA + Enzyme N6-(dihydrolipoyl)lysine. Succinyl-CoA + Enzyme N6-(dihydrolipoyl)lysine <=> CoA + [Dihydrolipoyllysine-residue succinyltransferase] S-succinyldihydrolipoyllysine (R02570, EC 2.3.1.61). Catalysed by 2-oxoglutarate dehydrogenase E2 component (dihydrolipoamide succinyltransferase): sucB.
  (R)-Lipoate => Lipoyl-AMP. ATP + (R)-Lipoate <=> Diphosphate + Lipoyl-AMP (R07770, EC 6.3.1.20). Catalysed by lipoate---protein ligase: lplA (YPD4_1438).
  Octanoic acid => [Lipoyl-carrier protein E2]-N6-octanoyl-L-lysine. ATP + Octanoic acid + Lipoyl-carrier protein E2 <=> [Lipoyl-carrier protein E2]-N6-octanoyl-L-lysine + AMP + Diphosphate (R12429, EC 6.3.1.20). Catalysed by lipoate---protein ligase: lplA.
  (R)-Lipoate => Lipoylprotein. ATP + (R)-Lipoate + Glycine cleavage system H <=> Lipoylprotein + AMP + Diphosphate (R12433, EC 6.3.1.20). Catalysed by lipoate---protein ligase: lplA.
  Dihydrolipoate => Dihydrolipoyl-AMP. ATP + Dihydrolipoate <=> Dihydrolipoyl-AMP + Diphosphate (R12434). Catalysed by lipoate---protein ligase: lplA.
  (R)-Lipoate => Enzyme N6-(lipoyl)lysine. ATP + (R)-Lipoate + Lipoyl-carrier protein E2 <=> Enzyme N6-(lipoyl)lysine + AMP + Diphosphate (R12449, EC 6.3.1.20). Catalysed by lipoate---protein ligase: lplA.

The pathway described above: Lipoic acid metabolism - Yersinia pestis D106004
KEGG pathway ypd00785
Class: Metabolism > Metabolism of cofactors and vitamins

Modules complete in this genome:
  Glycine cleavage system (M00621)
  Pyruvate oxidation, pyruvate => acetyl-CoA (M00307)
  Lipoic acid biosynthesis, plants and bacteria, octanoyl-ACP => dihydrolipoyl-E2/H (M00881)
